AGORA2 Escherichia coli 90 0091: Nucleotide salvage pathway
Organism: Escherichia coli 90 0091
4 reactions and 6 genes.

1. Adenine Phosphoribosyltransferase (ADPT), EC 2.4.2.7, 2.4.2.8
   Adenine + 5-Phospho-alpha-D-ribose 1-diphosphate => AMP + Diphosphate  (cytosol)
   Genes: BC08_RS04090 or WP_001301904.1
   Rhea 16612; KEGG R00190; MetaNetX MNXR95482

2. Guanine Phosphoribosyltransferase (GUAPRT), EC 2.4.2.22, 2.4.2.7, 2.4.2.8
   Guanine + 5-Phospho-alpha-D-ribose 1-diphosphate => GMP + Diphosphate  (cytosol)
   Genes: BC08_RS02135 or BC08_RS02895
   Rhea 25427; KEGG R01229; MetaNetX MNXR100409

3. Hypoxanthine Phosphoribosyltransferase (Hypoxanthine) (HXPRT), EC 2.4.2.8
   Hypoxanthine + 5-Phospho-alpha-D-ribose 1-diphosphate => IMP + Diphosphate  (cytosol)
   Genes: BC08_RS02135
   Rhea 17976; KEGG R01132; MetaNetX MNXR100752

4. uracil phosphoribosyltransferase (UPPRT), EC 2.4.2.9
   5-Phospho-alpha-D-ribose 1-diphosphate + uracil => Diphosphate + UMP  (cytosol)
   Genes: (BC08_RS19400 or WP_001295473.1) and unknown gene
   KEGG R00966; MetaNetX MNXR105142

Genes: BC08_RS04090, WP_001301904.1, BC08_RS02135, BC08_RS02895, BC08_RS19400, WP_001295473.1